# Protein export - Streptomyces sp. CLI2509
KEGG pathway stcl03060
Organism: Streptomyces sp. CLI2509 (Prokaryotes > Bacteria > Actinomycetota > Streptomyces)
Genes are placed on KEGG's reference pathway by orthology. The organism may not use every step.
Only part of this genome's gene assignments is listed here.
Class: Genetic Information Processing > Folding, sorting and degradation

[Genes]
* ffs (CAC01_14565): signal recognition particle 4.5S RNA [K01983]
